39777.0 (lanl/friendlyNets): Fructose and mannose metabolism
Organism: Veillonella atypica
3 reactions and 2 genes.
The model file names no subsystems; reactions are grouped by the subsystem or pathway that their identifiers have in BiGG, VMH, KEGG or MetaCyc, so a group may be only a fragment of its pathway.

- ATP + D-fructose-1-phosphate => ADP + H+ + D-fructose-1,6-bisphosphate in the cytosol. ATP:D-fructose-1-phosphate 6-phosphotransferase (EC 2.7.1.56), encoded by WP_156931694.1.
- D-fructose-1-phosphate <=> D-Glyceraldehyde + Glycerone-phosphate in the cytosol. D-Fructose 1-phosphate D-glyceraldehyde-3-phosphate-lyase (EC 4.1.2.13), encoded by WP_005376256.1.
- NAD + D-mannitol-1-phosphate => NADH + H+ + 6-O-phosphonato-beta-D-fructofuranose in the cytosol. D-Mannitol-1-phosphate:NAD+ 5-oxidoreductase (EC 1.1.1.140), no gene assigned.